One subsystem of Path2Models BMID000000140675, a genome-scale metabolic model of Bacillus anthracis str. Ames: 26 reactions and 56 genes.
The model assigns no subsystems; reactions are grouped by the KEGG pathway of their KEGG reaction, so a group may be only a fragment of its pathway. Arrows are two-way because the pipeline did not curate directions.

- ADP + phosphate + succinyl-CoA(5-) <=> CoA + succinate(2-) + ATP in the intracellular. Succinate:CoA ligase (ADP-forming) (EC 6.2.1.4, 6.2.1.5), encoded by BA_3973 or BA_3974.
- H(+) + succinate(2-) + FAD <=> H(+) + FADH2 + fumarate(2-) in the intracellular. Succinate:(acceptor) oxidoreductase (EC 1.3.5.1, 1.3.99.1), encoded by BA_4753 or BA_4754 or BA_4755.
- H2O + fumarate(2-) <=> (S)-malate in the intracellular. (S)-malate hydro-lyase (fumarate-forming) (EC 4.2.1.2), encoded by BA_0423 or BA_1767.
- H(+) + NADH(2-) + oxaloacetate <=> NAD(+) + (S)-malate in the intracellular. (S)-malate:NAD+ oxidoreductase (EC 1.1.1.299, 1.1.1.37, 1.1.1.38), encoded by BA_4837.
- succinyl-CoA(5-) + (S)-malate <=> (S)-malyl-CoA + succinate(2-) in the intracellular. succinyl-CoA:malate CoA-transferase (EC 2.8.3.-), encoded by BA_3973 or BA_3974.
- H(+) + NADH(2-) + acetoacetyl-CoA(4-) <=> (S)-3-hydroxybutanoyl-CoA(4-) + NAD(+) in the intracellular. (S)-3-Hydroxybutanoyl-CoA:NAD+ oxidoreductase (EC 1.1.1.157, 1.1.1.211, 1.1.1.35), encoded by BA_5249 or BA_5588.
- H2O + crotonoyl-CoA(4-) <=> (S)-3-hydroxybutanoyl-CoA(4-) in the intracellular. (S)-3-Hydroxybutanoyl-CoA hydro-lyase (EC 4.2.1.-, 4.2.1.116, 4.2.1.17, 4.2.1.55), encoded by BA_4761.
- H2O + cis-aconitate(3-) <=> isocitrate(3-) in the intracellular. isocitrate hydro-lyase (cis-aconitate-forming) (EC 4.2.1.3), encoded by BA_3677.
- CO(2) + 2-oxoglutarate + NADPH <=> NADP(+) + isocitrate(3-) in the intracellular. Isocitrate:NADP+ oxidoreductase (decarboxylating) (EC 1.1.1.42), encoded by BA_4838.
- H(+) + malonyl-CoA(5-) + NADPH <=> CoA + 3-oxopropanoate + NADP(+) in the intracellular. 3-oxopropanoate:NADP+ oxidoreductase (CoA-malonylating) (EC 1.2.1.-, 1.2.1.18, 1.2.1.75), encoded by BA_2354 or BA_2513.
- (6R)-5,10-methylenetetrahydrofolate + NADP(+) <=> (6R)-5,10-methenyltetrahydrofolate + NADPH in the intracellular. 5,10-methylenetetrahydrofolate:NADP+ oxidoreductase (EC 1.5.1.5), encoded by BA_4405.
- H2O + (6R)-5,10-methenyltetrahydrofolate <=> H(+) + 10-formyltetrahydrofolate(2-) in the intracellular. 5,10-Methenyltetrahydrofolate 5-hydrolase (decyclizing) (EC 3.5.4.9, 6.3.4.3), encoded by BA_4405.
- ATP + formate + (6S)-5,6,7,8-tetrahydrofolate <=> 10-formyltetrahydrofolate(2-) + ADP + phosphate in the intracellular. Formate:tetrahydrofolate ligase (ADP-forming) (EC 3.5.4.9, 6.3.4.3), encoded by BA_2107 or BA_0297 or BA_0298.
- formate + NADP(+) <=> CO(2) + NADPH in the intracellular. formate:NADP+ oxidoreductase (EC 1.2.1.2, 1.2.1.43), encoded by BA_0589 or BA_3631.
- 2 H(+) + CO(2) + 2 reduced ferredoxin + succinyl-CoA(5-) <=> CoA + 2 oxidized ferredoxin + 2-oxoglutarate in the intracellular. 2-oxoglutarate:ferredoxin oxidoreductase (decarboxylating) (EC 1.2.7.3), encoded by BA_3909 or BA_3910 or BA_1269 or BA_1270 or BA_2773 or BA_4181 or BA_4385.
- H(+) + CO(2) + reduced ferredoxin + acetyl-CoA(4-) <=> CoA + oxidized ferredoxin + pyruvate in the intracellular. pyruvate:ferredoxin 2-oxidoreductase (CoA-acetylating) (EC 1.2.7.-, 1.2.7.1), encoded by BA_0509 or BA_2773 or BA_2774 or BA_2775 or BA_2776 or BA_4181 or BA_4182 or BA_4183 or BA_4184 or BA_4385.
- pyruvate + ATP + bicarbonate <=> H(+) + oxaloacetate + ADP + phosphate in the intracellular. Pyruvate:carbon-dioxide ligase (ADP-forming) (EC 6.4.1.1), encoded by BA_4157.
- CoA + citrate + ATP <=> acetyl-CoA(4-) + oxaloacetate + ADP + phosphate in the intracellular. acetyl-CoA:oxaloacetate C-acetyltransferase [(pro-S)-carboxymethyl-forming, ADP-phosphorylating] (EC 2.3.3.8, 4.1.3.6), encoded by BA_2348 or BA_4839.
- diphosphate(3-) + AMP + acetyl-CoA(4-) <=> CoA + acetate + ATP in the intracellular. Acetate:CoA ligase (AMP-forming) (EC 6.2.1.1), encoded by BA_2553 or BA_4896 or BA_4915.
- acetyl phosphate(2-) + ADP <=> acetate + ATP in the intracellular. ATP:acetate phosphotransferase (EC 2.7.2.1, 2.7.2.15), encoded by BA_4888.
- CoA + acetoacetyl-CoA(4-) <=> 2 acetyl-CoA(4-) in the intracellular. Acetyl-CoA:acetyl-CoA C-acetyltransferase (EC 2.3.1.16, 2.3.1.9), encoded by BA_3687 or BA_4240 or BA_5589.
- CoA + acetyl phosphate(2-) <=> acetyl-CoA(4-) + phosphate in the intracellular. acetyl-CoA:phosphate acetyltransferase (EC 2.3.1.8), encoded by BA_5636.
- H(+) + malonyl-CoA(5-) + ADP + phosphate <=> acetyl-CoA(4-) + ATP + bicarbonate in the intracellular. Acetyl-CoA:carbon-dioxide ligase (ADP-forming) (EC 6.4.1.2), encoded by BA_2548 or BA_2549 or BA_4408 or BA_4409 or BA_4845 or BA_4846.
- H(+) + oxaloacetate + phosphate <=> CO(2) + H2O + phosphoenolpyruvate in the intracellular. phosphate:oxaloacetate carboxy-lyase (adding phosphate;phosphoenolpyruvate-forming) (EC 4.1.1.31), encoded by BA_5019.
- H2O + pyruvate + ATP <=> 2 H(+) + AMP + phosphoenolpyruvate + phosphate in the intracellular. ATP:pyruvate,water phosphotransferase (EC 2.7.9.2), encoded by BA_3116 or BA_3382 or BA_4843.
- H2O + cis-aconitate(3-) <=> citrate in the intracellular. citrate hydro-lyase (cis-aconitate-forming) (EC 4.2.1.3, 4.2.1.4), encoded by BA_3677.

Subsystem: Carbon fixation pathways in prokaryotes